One subsystem of Sphingomonas_phyllosphaerae_5_2_SEED_model (roschlec/phdproject), a genome-scale metabolic model of Sphingomonas phyllosphaerae: 3 reactions and 2 genes.
The model file names no subsystems; reactions are grouped by the subsystem or pathway that their identifiers have in BiGG, VMH, KEGG or MetaCyc, so a group may be only a fragment of its pathway.

1. 4-hydroxy-5-phenyltetrahydro-1,3-oxazin-2-one:NAD+ oxidoreductase, EC 1.1.1.1
   NAD + 4-Hydroxy-5-phenyltetrahydro-1,3-oxazin-2-one ⇌ NADH + H+ + 5-Phenyl-1,3-oxazinane-2,4-dione  (cytosol_0)
   Genes: fig|6666666.260994.peg.944 or fig|6666666.260994.peg.3585

2. alcophosphamide:NAD+ oxidoreductase, EC 1.1.1.1
   NADH + H+ + Aldophosphamide ⇌ NAD + Alcophosphamide  (cytosol_0)
   Genes: fig|6666666.260994.peg.944 or fig|6666666.260994.peg.3585

3. 2-phenyl-1,3-propanediol monocarbamate:NAD+ oxidoreductase, EC 1.1.1.1
   NAD + 2-Phenyl-1,3-propanediol monocarbamate ⇌ NADH + H+ + 3-Carbamoyl-2-phenylpropionaldehyde  (cytosol_0)
   Genes: fig|6666666.260994.peg.3585 or fig|6666666.260994.peg.944

Subsystem: Drug metabolism - cytochrome P450